A KEGG organism pathway
Organism: Leptolyngbya sp. PCC 7376 (Prokaryotes > Bacteria > Cyanobacteriota > Picosynechococcus)
Genes are placed on KEGG's reference pathway by orthology. The organism may not use every step.

Reactions:
- 5-Oxopentanoate <=> Glutarate. 5-Oxopentanoate + NAD+ + H2O <=> Glutarate + NADH + H+ (R02401, EC 1.2.1.20). Catalysed by succinate-semialdehyde dehydrogenase / glutarate-semialdehyde dehydrogenase: Lepto7376_1775.
- Enzyme N6-(dihydrolipoyl)lysine => Enzyme N6-(lipoyl)lysine. Enzyme N6-(dihydrolipoyl)lysine + NAD+ <=> Enzyme N6-(lipoyl)lysine + NADH + H+ (R07618, EC 1.8.1.4). Catalysed by dihydrolipoyl dehydrogenase: Lepto7376_3154.

Name of this pathway: Lysine degradation - Leptolyngbya sp. PCC 7376
KEGG pathway lep00310
Class: Metabolism > Amino acid metabolism
